Aromatic Compound degradation in an organism or community that the file does not name
Subsystem of lane122s000601_bin.6.o (franciscozorrilla/soil_auxo), a genome-scale metabolic model of an organism or community that the file does not name. It holds 11 reactions and 5 genes.
The model file names no subsystems; reactions are grouped by the subsystem or pathway that their identifiers have in BiGG, VMH, KEGG or MetaCyc, so a group may be only a fragment of its pathway.

- 4-Hydroxybenzoate + ATP + CoA -> 4 hydroxybenoyl CoA + AMP + Diphosphate in the cytosol. 4-hydroxybenzoate--coenzyme A ligase (EC 6.2.1.27), no gene assigned. Rhea 23116, 23117; KEGG R01300; MetaNetX MNXR96224.
- 4-Hydroxybenzoate + Succinyl-CoA <-> 4 hydroxybenoyl CoA + Succinate in the cytosol. Succinyl:4-hydroxybenzoate CoA transferase, encoded by k141_393670_flag_1_multi_4_0000_len_4031_2. MetaNetX MNXR104615.
- Benzylsuccinate + Succinyl-CoA <-> Benzylsuccinyl-CoA + Succinate in the cytosol. Benzylsuccinate CoA-transferase (EC 2.8.3.15), no gene assigned. Rhea 16469, 16470; KEGG R05588; MetaNetX MNXR96368.
- Benzylsuccinyl-CoA + FAD <-> FADH2 + E-Phenylitaconyl-CoA in the cytosol. Benzylsuccinyl-CoA dehydrogenase, encoded by k141_90191_flag_1_multi_3_0000_len_3882_6. Rhea 20876, 20877; MetaNetX MNXR96367.
- H2O + E-Phenylitaconyl-CoA <-> (Hydroxymethylphenyl)succinyl-CoA in the cytosol. Phenylitaconyl-CoA hydratase (EC 4.2.1.-), no gene assigned. KEGG R05599; MetaNetX MNXR102822.
- (Hydroxymethylphenyl)succinyl-CoA + NAD+ <-> H+ + NADH + O-Succinylbenzoyl-CoA in the cytosol. 2-[hydroxy(phenyl)methyl]-succinyl-CoA dehydrogenase, encoded by k141_271288_flag_1_multi_2_0000_len_3534_2. MetaNetX MNXR100668.
- CoA + 4 H+ + O-Succinylbenzoyl-CoA <-> Benzoyl-CoA + Succinyl-CoA in the cytosol. Benzoylsuccinyl-CoA thiolase, encoded by k141_477495_flag_1_multi_2_0000_len_1544_1. MetaNetX MNXR96324.
- Benzoate + 4 H+ + Succinyl-CoA <-> Benzoyl-CoA + Succinate in the cytosol. Succinyl:benzoate CoA transferase, encoded by k141_393670_flag_1_multi_4_0000_len_4031_2. MetaNetX MNXR104614.
- Benzyl alcohol + NAD+ <-> Benzaldehyde + H+ + NADH in the cytosol. Benzyl alcohol dehydrogenase (EC 1.1.1.1, 1.1.1.21, 1.1.1.90), encoded by k141_478768_flag_1_multi_2_0000_len_2067_3. KEGG R01487, R01763; MetaNetX MNXR96362.
- Fumarate + Toluene <-> Benzylsuccinate in the cytosol. Benzylsuccinate synthase (EC 4.1.99.11), no gene assigned. Rhea 10416, 10417; KEGG R05598; MetaNetX MNXR96369.
- 4-Hydroxy-benzyl alcohol [periplasm] + Menaquinone 8 [cytosol] -> 4-Hydroxybenzaldehyde [periplasm] + Menaquinol 8 [cytosol]. P-cresol methylhydroxylase / 4-hydroxybenzyl alcohol dehydrogenase(membrane bound, enzyme), no gene assigned. MetaNetX MNXR102414.